# O-Antigen repeat unit biosynthesis - Yersinia pestis Pestoides F (biovar Antiqua)
KEGG pathway ypp00542
Organism: Yersinia pestis Pestoides F (biovar Antiqua) (Prokaryotes > Bacteria > Enterobacteria > Yersinia)
Projected from a reference pathway through KEGG orthologs, so not all of it need apply to this organism.
Class: Metabolism > Glycan biosynthesis and metabolism

[Genes]
* YPDSF_3484: undecaprenyl-phosphate alpha-N-acetylglucosaminyltransferase [K02851; EC 2.7.8.33, 2.7.8.35]
